Model Exported from COBRA Toolbox (FioSysBio/findtargetsweb_old): Glycine and Serine Metabolism
Organism: Pseudomonas aeruginosa PAO1
5 reactions and 1 gene.
The model file names no subsystems; reactions are grouped by the subsystem or pathway that their identifiers have in BiGG, VMH, KEGG or MetaCyc, so a group may be only a fragment of its pathway.

- D-Serine => Ammonium + Pyruvate in the cytoplasm. D-serine deaminase (EC 4.3.1.18), encoded by dsdA [PA3357].
- 3-Phospho-D-glycerate + Nicotinamide adenine dinucleotide => 3-Phosphohydroxypyruvate + H+ + Nicotinamide adenine dinucleotide - reduced in the cytoplasm. Phosphoglycerate dehydrogenase (EC 1.1.1.95), no gene assigned.
- 3-Phosphohydroxypyruvate + L-Glutamate => 2-Oxoglutarate + O-Phospho-L-serine in the cytoplasm. Phosphoserine transaminase (EC 2.6.1.52), no gene assigned.
- H2O + O-Phospho-L-serine => Phosphate + L-Serine in the cytoplasm. Phosphoserine phosphatase (L-serine) (EC 3.1.3.3), no gene assigned.
- Nicotinamide adenine dinucleotide + L-Threonine => L-2-Amino-3-oxobutanoate + H+ + Nicotinamide adenine dinucleotide - reduced in the cytoplasm. L-threonine dehydrogenase (EC 1.1.1.103), no gene assigned.